A KEGG organism pathway
Organism: Buchnera aphidicola TLW03 (Acyrthosiphon pisum) (Prokaryotes > Bacteria > Enterobacteria > Buchnera)
Genes are placed on KEGG's reference pathway by orthology. The organism may not use every step.

Genes:
CWQ_03060: N-acetylmuramoyl-L-alanine amidase precursor [K01448; EC 3.5.1.28]
CWQ_01235: serine endoprotease [K04771; EC 3.4.21.107]

Name of this pathway: Cationic antimicrobial peptide (CAMP) resistance - Buchnera aphidicola TLW03 (Acyrthosiphon pisum)
KEGG pathway bup01503
Class: Human Diseases > Drug resistance: antimicrobial
